Lysine metabolism in Acinetobacter pittii ANC 4052
Subsystem of AGORA 1.03 Acinetobacter pittii ANC 4052, a genome-scale metabolic model of Acinetobacter pittii ANC 4052. It holds 12 reactions and 10 genes.

- L-3-Aminobutyryl-CoA + proton => crotonoyl-CoA(4-) + Ammonium in the cytosol. 3-aminobutyryl-CoA ammonia-lyase, encoded by g.31207.CDS.1346.
- N2-Acetyl-L-aminoadipyl-delta-phosphate + Nicotinamide adenine dinucleotide phosphate - reduced => N2-Acetyl-L-aminoadipate semialdehyde + Nicotinamide adenine dinucleotide phosphate + hydrogenphosphate in the cytosol. Lysine biosynthesis AAA pathway 2/AcetylCoA to Lysine, encoded by g.31207.CDS.1752.
- Water + N6-Acetyl-LL-2,6-diaminoheptanedioate <=> LL-2,6-Diaminoheptanedioate + acetate in the cytosol. N-acetyl-L,L-diaminopimelate deacetylase (EC 3.5.1.47), encoded by g.31207.CDS.3252 or g.31207.CDS.1553.
- LL-2,6-Diaminoheptanedioate + 2-Oxoglutarate <=> L-glutamate(1-) + Water + proton + 2,3,4,5-Tetrahydrodipicolinate in the cytosol. L,L-diaminopimelate aminotransferase, no gene assigned.
- 2-Oxoglutarate + N-Succinyl-LL-2,6-diaminoheptanedioate <=> L-glutamate(1-) + N-Succinyl-2-L-amino-6-oxoheptanedioate in the cytosol. succinyldiaminopimelate transaminase (EC 2.6.1.17), encoded by g.31207.CDS.2611.
- 2,3-Dihydrodipicolinate + proton + Nicotinamide adenine dinucleotide phosphate - reduced <=> Nicotinamide adenine dinucleotide phosphate + 2,3,4,5-Tetrahydrodipicolinate in the cytosol. Dihydrodipicolinate reductase (NADPH), reversible, no gene assigned.
- Water + Succinyl-CoA + 2,3,4,5-Tetrahydrodipicolinate => Coenzyme A + N-Succinyl-2-L-amino-6-oxoheptanedioate in the cytosol. tetrahydrodipicolinate succinylase (EC 2.3.1.117), encoded by g.31207.CDS.3049 or g.31207.CDS.3049.
- LL-2,6-Diaminoheptanedioate <=> meso-2,6-Diaminoheptanedioate in the cytosol. diaminopimelate epimerase (EC 5.1.1.7), encoded by g.31207.CDS.3251.
- meso-2,6-Diaminoheptanedioate + proton => carbon dioxide + L-lysinium(1+) in the cytosol. diaminopimelate decarboxylase (EC 4.1.1.20), encoded by g.31207.CDS.3006.
- L-lysinium(1+) <=> (3S)-3,6-Diaminohexanoate in the cytosol. Lysine 2,3-aminomutase (EC 5.4.3.2), encoded by g.31207.CDS.3157.
- L-2-Amino-6-oxopimelate => Water + proton + 2,3,4,5-Tetrahydrodipicolinate in the cytosol. L-2-Amino-6-oxopimelate conversion to 2,3,4,5-Tetrahydrodipicolinate (spontaneous), encoded by unknown gene.
- Water + N-Succinyl-LL-2,6-diaminoheptanedioate => LL-2,6-Diaminoheptanedioate + Succinate in the cytosol. succinyl-diaminopimelate desuccinylase (EC 3.5.1.18), encoded by g.31207.CDS.615.

Genes: g.31207.CDS.1346, g.31207.CDS.1752, g.31207.CDS.3252, g.31207.CDS.1553, g.31207.CDS.3006, g.31207.CDS.3251, g.31207.CDS.3157, g.31207.CDS.615, g.31207.CDS.2611, g.31207.CDS.3049